# Triacylglycerol Degradation TG(20:0/20:1(13Z)/18:1(9Z)) (SMP0013583, PW014447)

Organism: Arabidopsis thaliana
Category: Metabolic

## Summary
In higher plants, the primary seed storage reserve is triacylglycerol rather than carbohydrates. Thus, triacylglycerol degradation is an important pathway from which plants obtain energy for growth. First, triacylglycerol lipase, an enzyme localized to the oil body (storage vacuole) membrane, catalyzes the conversion of a triglyceride into a 1,2-diglyceride. Second, the predicted enzyme diglyceride lipase (coloured orange in the image) is theorized to catalyze the conversion of a 1,2-diglyceride iinto a 2-acylglycerol. Third, a 2-acylglycerol is spontaneously converted into a 1-monoglyceride. Fourth, acylhydrolase catalyzes the conversion of a 1-monoglyceride into glycerol. Fifth, glycerol kinase catalyzes the conversion of glycerol into glycerol 3-phosphate. Sixth, glycerol-3-phosphate dehydrogenase (coloured dark green in the image), localized to the mitochondrial inner membrane, catalyzes the conversion of glycerol 3-phosphate into glycerone phosphate.

## Steps
1. Water + TG(20:0/20:1(13Z)/18:1(9Z)) => Oleic acid + Hydrogen Ion + DG(20:0/20:1(13Z)/0:0); catalyst: triacylglycerol lipase (SDP1); EC 3.1.1.3
2. Water + DG(20:0/20:1(13Z)/0:0) => Arachidic acid + Hydrogen Ion + MG(0:0/20:1(13Z)/0:0); catalyst: diglyceride lipase (?); EC 3.1.1.34/3.1.1.79
3. MG(0:0/20:1(13Z)/0:0) => MG(20:1(13Z)/0:0/0:0); spontaneous
4. Water + MG(20:1(13Z)/0:0/0:0) => Glycerol + Paullinic acid + Hydrogen Ion; catalyst: acylhydrolase (DSEL); EC 3.1.1.23
5. Glycerol + Adenosine triphosphate <=> Adenosine diphosphate + Hydrogen Ion + Glycerol 3-phosphate; catalyst: glycerol kinase (NHO1); EC 2.7.1.30
6. Transport: Glycerol 3-phosphate [Cytosol] => Glycerol 3-phosphate [Mitochondrial Inner Membrane]; transporter: glycerol 3-phosphate transporter (?)
7. Glycerol 3-phosphate + an electron-transfer quinone => Glycerone phosphate + electron-transfer quinol; catalyst: glycerol-3-phosphate dehydrogenase (SDP6); EC 1.1.5.3

## Linked pathways
diacylglycerol and triacylglycerol biosynthesis via TG(20:0/20:1(13Z)/18:1(9Z))

## Proteins
glycerol kinase (NHO1, Q9M8L4); acylhydrolase (DSEL, O49523); glycerol 3-phosphate transporter (?, Z0Z000); glycerol-3-phosphate dehydrogenase (SDP6, Q9SS48); diglyceride lipase (?, Z0Z000); triacylglycerol lipase (SDP1, Q9LZA6)

## Metabolites
Adenosine diphosphate; Adenosine triphosphate; Arachidic acid; DG(20:0/20:1(13Z)/0:0); Glycerol; Glycerol 3-phosphate; Glycerone phosphate; Hydrogen Ion; MG(0:0/20:1(13Z)/0:0); MG(20:1(13Z)/0:0/0:0); Oleic acid; Paullinic acid; TG(20:0/20:1(13Z)/18:1(9Z)); Water; an electron-transfer quinone; electron-transfer quinol

## References
PMID 22303259, PMID 21477884, PMID 14756771, PMID 12586344